Lactobacillus plantarum strain SF15C (Tjmoutinho/Lactobacillus): Alanine, aspartate and glutamate metabolism
Organism: Lactiplantibacillus plantarum
14 reactions and 20 genes.
The model file names no subsystems; reactions are grouped by the subsystem or pathway that their identifiers have in BiGG, VMH, KEGG or MetaCyc, so a group may be only a fragment of its pathway.

1. Succinate-semialdehyde:NADP+ oxidoreductase (rxn00509_c), EC 1.2.1.16, 1.2.1.79
   H2O + NADP + 4-Oxobutanoate → NADPH + Succinate + 2 H+  (cytosol)
   Genes: 1590_._595_._peg_._3205

2. N-Acetyl-L-aspartate amidohydrolase (rxn00345_c), EC 3.5.1.15
   H2O + N-Acetyl-L-aspartate ⇌ Acetate + L-Aspartate  (cytosol)
   Genes: 1590_._595_._peg_._2207

3. L-aspartate:L-glutamine amido-ligase (AMP-forming) (rxn00416_c), EC 6.3.5.4
   H2O + ATP + L-Aspartate + L-Glutamine → PPi + AMP + L-Glutamate + 2 H+ + L-Asparagine  (cytosol)
   Genes: 1590_._595_._peg_._2342 or 1590_._595_._peg_._3200

4. L-Glutamate:ammonia ligase (ADP-forming) (rxn00187_c), EC 6.3.1.2
   ATP + NH3 + L-Glutamate → ADP + Phosphate + L-Glutamine + H+  (cytosol)
   Genes: 1590_._595_._peg_._1856

5. L-Glutamate:NADP+ oxidoreductase (deaminating) (rxn00184_c), EC 1.4.1.3, 1.4.1.4
   H2O + NADP + L-Glutamate ⇌ NADPH + NH3 + 2-Oxoglutarate + H+  (cytosol)
   Genes: 1590_._595_._peg_._3090

6. L-Aspartate:2-oxoglutarate aminotransferase (rxn00260_c), EC 2.6.1.1
   2-Oxoglutarate + L-Aspartate ⇌ L-Glutamate + Oxaloacetate  (cytosol)
   Genes: 1590_._595_._peg_._193 or 1590_._595_._peg_._195 or 1590_._595_._peg_._2149 or 1590_._595_._peg_._2150 or 1590_._595_._peg_._3108 or 1590_._595_._peg_._484 or 1590_._595_._peg_._590

7. L-glutamate 1-carboxy-lyase (4-aminobutanoate-forming) (rxn00194_c), EC 4.1.1.15
   L-Glutamate + H+ → CO2 + GABA  (cytosol)
   Genes: 1590_._595_._peg_._317

8. L-Asparagine amidohydrolase (rxn00342_c), EC 3.5.1.1, 3.5.1.38
   H2O + L-Asparagine → NH3 + L-Aspartate  (cytosol)
   Genes: 1590_._595_._peg_._2066

9. L-Aspartate:ammonia ligase (AMP-forming) (rxn00340_c), EC 6.3.1.1, 6.3.5.4
   ATP + NH3 + L-Aspartate → PPi + AMP + 2 H+ + L-Asparagine  (cytosol)
   Genes: 1590_._595_._peg_._2322

10. L-Citrulline:L-aspartate ligase (AMP-forming) (rxn01434_c), EC 6.3.4.5
   ATP + L-Aspartate + Citrulline ⇌ PPi + AMP + 2 H+ + L-Argininosuccinate  (cytosol)
   Genes: 1590_._595_._peg_._402

11. 2-(Nomega-L-arginino)succinate arginine-lyase (fumarate-forming) (rxn00802_c), EC 4.3.2.1
   L-Argininosuccinate ⇌ L-Arginine + Fumarate  (cytosol)
   Genes: 1590_._595_._peg_._403

12. L-Aspartate ammonia-lyase (rxn00347_c), EC 3.5.1.38, 4.3.1.1
   L-Aspartate ⇌ NH3 + Fumarate  (cytosol)
   Genes: 1590_._595_._peg_._949

13. Succinate-semialdehyde:NAD+ oxidoreductase (rxn00508_c), EC 1.2.1.16, 1.2.1.24
   H2O + NAD + 4-Oxobutanoate → NADH + Succinate + 2 H+  (cytosol)
   Genes: 1590_._595_._peg_._3205

14. Carbon-dioxide:ammonia ligase (ADP-forming,carbamate-phosphorylating) (rxn00113_c), EC 6.3.4.16, 6.3.4.16-
   H2O + 2 ATP + CO2 + NH3 ⇌ 2 ADP + Phosphate + 3 H+ + Carbamoylphosphate  (cytosol)
   Genes: 1590_._595_._peg_._1408